Lactobacillus hayakitensis DSM 18933 = JCM 14209 (Tjmoutinho/Lactobacillus): Fatty acid biosynthesis
Organism: Ligilactobacillus hayakitensis DSM 18933 = JCM 14209
18 reactions and 5 genes.
The model file names no subsystems; reactions are grouped by the subsystem or pathway that their identifiers have in BiGG, VMH, KEGG or MetaCyc, so a group may be only a fragment of its pathway.

1. Dodecanoyl-[acyl-carrier protein]:malonyl-CoA C-acyltransferase(decarboxylating, oxoacyl- and enoyl-reducing) (rxn05324_c), EC 1.3.1.9, 2.3.1.86
   NADH + 2 H+ + (2E)-Dodecenoyl-[acp] => NAD + Dodecanoyl-ACP  (cytosol)
   Genes: 1423755_._3_._peg_._101

2. dodecanoyl-[acyl-carrier-protein]:malonyl-[acyl-carrier-protein] C-acyltransferase (decarboxylating) (rxn05345_c), EC 2.3.1.179, 2.3.1.180, 2.3.1.41
   Dodecanoyl-ACP + Malonyl-acyl-carrierprotein- => CO2 + 3-oxotetradecanoyl-acp + ACP  (cytosol)
   Genes: (1423755_._3_._peg_._1024 or 1423755_._3_._peg_._91) and 1423755_._3_._peg_._95

3. [Acyl-carrier-protein] acetyltransferase (rxn05458_c)
   CoA + H+ + hexadecanoyl-acp <=> Palmitoyl-CoA + ACP  (cytosol)
   Genes: 1423755_._3_._peg_._93

4. Malonyl-CoA:[acyl-carrier-protein] S-malonyltransferase (rxn05465_c), EC 2.3.1.39, 2.3.1.85, 2.3.1.86
   H+ + Malonyl-CoA + ACP <=> CoA + Malonyl-acyl-carrierprotein-  (cytosol)
   Genes: 1423755_._3_._peg_._93

5. butyryl-[acyl-carrier protein]:malonyl-[acyl-carrier-protein] C-acyltransferase (decarboxylating) (rxn05346_c), EC 2.3.1.179, 2.3.1.180, 2.3.1.41
   Butyryl-ACP + Malonyl-acyl-carrierprotein- => CO2 + 3-Oxohexanoyl-[acp] + ACP  (cytosol)
   Genes: (1423755_._3_._peg_._1024 or 1423755_._3_._peg_._91) and 1423755_._3_._peg_._95

6. acetyl-CoA:[acyl-carrier-protein] S-acetyltransferase (rxn05349_c), EC 2.3.1.179, 2.3.1.180, 2.3.1.38
   Acetyl-CoA + ACP <=> CoA + Acetyl-ACP  (cytosol)
   Genes: (1423755_._3_._peg_._1024 or 1423755_._3_._peg_._91) and 1423755_._3_._peg_._95

7. Acyl-[acyl-carrier-protein]:malonyl-[acyl-carrier-protein] C-acyltransferase (decarboxylating) (rxn05347_c), EC 2.3.1.179, 2.3.1.180, 2.3.1.41
   Malonyl-acyl-carrierprotein- + Acetyl-ACP => CO2 + Acetoacetyl-ACP + ACP  (cytosol)
   Genes: (1423755_._3_._peg_._1024 or 1423755_._3_._peg_._91) and 1423755_._3_._peg_._95

8. hexanoyl-[acyl-carrier protein]:malonyl-[acyl-carrier-protein] C-acyltransferase (decarboxylating) (rxn05350_c), EC 2.3.1.179, 2.3.1.180, 2.3.1.41
   H+ + Hexanoyl-ACP + Malonyl-acyl-carrierprotein- => CO2 + 3-oxooctanoyl-acp + ACP  (cytosol)
   Genes: (1423755_._3_._peg_._1024 or 1423755_._3_._peg_._91) and 1423755_._3_._peg_._95

9. Decanoyl-[acyl-carrier protein]:malonyl-[acyl-carrier-protein] C-acyltransferase (decarboxylating) (rxn05348_c), EC 2.3.1.179, 2.3.1.180, 2.3.1.41
   Decanoyl-ACP + Malonyl-acyl-carrierprotein- => CO2 + 3-oxododecanoyl-acp + ACP  (cytosol)
   Genes: (1423755_._3_._peg_._1024 or 1423755_._3_._peg_._91) and 1423755_._3_._peg_._95

10. Tetradecanoyl-[acyl-carrier protein]:malonyl-[acyl-carrier-protein] C-acyltransferase (decarboxylating) (rxn05344_c), EC 2.3.1.179, 2.3.1.180, 2.3.1.41
   Myristoyl-ACP + Malonyl-acyl-carrierprotein- => CO2 + 3-oxohexadecanoyl-acp + ACP  (cytosol)
   Genes: (1423755_._3_._peg_._1024 or 1423755_._3_._peg_._91) and 1423755_._3_._peg_._95

11. Octanoyl-[acyl-carrier protein]:malonyl-[acyl-carrier-protein] C-acyltransferase (decarboxylating) (rxn05343_c), EC 2.3.1.179, 2.3.1.180, 2.3.1.41
   Octanoyl-ACP + Malonyl-acyl-carrierprotein- => CO2 + 3-oxodecanoyl-acp + ACP  (cytosol)
   Genes: (1423755_._3_._peg_._1024 or 1423755_._3_._peg_._91) and 1423755_._3_._peg_._95

12. Decanoyl-[acyl-carrier protein]:malonyl-CoA C-acyltransferase(decarboxylating, oxoacyl- and enoyl-reducing) (rxn05327_c), EC 1.3.1.9, 2.3.1.86
   NADH + 2 H+ + (2E)-Decenoyl-[acp] => NAD + Decanoyl-ACP  (cytosol)
   Genes: 1423755_._3_._peg_._101

13. Butyryl-[acyl-carrier protein]:malonyl-CoA C-acyltransferase(decarboxylating, oxoacyl- and enoyl-reducing) (rxn05322_c), EC 1.3.1.9, 2.3.1.86
   NADH + 2 H+ + But-2-enoyl-[acyl-carrier protein] => NAD + Butyryl-ACP  (cytosol)
   Genes: 1423755_._3_._peg_._101

14. rxn07579 (rxn07579_c), EC 1.3.1.-, 1.3.1.9
   NADH + H+ + (2E)-Octadecenoyl-[acp] <=> NAD + Stearoyl-[acyl-carrier protein]  (cytosol)
   Genes: 1423755_._3_._peg_._101

15. Octanoyl-[acyl-carrier protein]:malonyl-CoA C-acyltransferase(decarboxylating, oxoacyl- and enoyl-reducing) (rxn05325_c), EC 1.3.1.9, 2.3.1.86
   NADH + H+ + (2E)-Octenoyl-[acp] => NAD + Octanoyl-ACP  (cytosol)
   Genes: 1423755_._3_._peg_._101

16. Hexadecanoyl-[acyl-carrier protein]:malonyl-CoA C-acyltransferase(decarboxylating, oxoacyl- and enoyl-reducing) (rxn05328_c), EC 1.3.1.9, 2.3.1.86
   NADH + H+ + (2E)-Hexadecenoyl-[acp] => NAD + hexadecanoyl-acp  (cytosol)
   Genes: 1423755_._3_._peg_._101

17. Tetradecanoyl-[acyl-carrier protein]:malonyl-CoA C-acyltransferase(decarboxylating, oxoacyl- and enoyl-reducing) (rxn05323_c), EC 1.3.1.9, 2.3.1.86
   NADH + 2 H+ + (2E)-Tetradecenoyl-[acp] => NAD + Myristoyl-ACP  (cytosol)
   Genes: 1423755_._3_._peg_._101

18. Hexanoyl-[acyl-carrier protein]:malonyl-CoA C-acyltransferase(decarboxylating, oxoacyl- and enoyl-reducing) (rxn05326_c), EC 1.3.1.9, 2.3.1.86
   NADH + H+ + (2E)-Hexenoyl-[acp] => NAD + Hexanoyl-ACP  (cytosol)
   Genes: 1423755_._3_._peg_._101

Genes: 1423755_._3_._peg_._1024, 1423755_._3_._peg_._91, 1423755_._3_._peg_._95, 1423755_._3_._peg_._101, 1423755_._3_._peg_._93